One subsystem of SRR9206100.asm1 (Gibbons-Lab/2021_microbiome_course_data), a genome-scale metabolic model of an organism or community that the file does not name: 6 reactions and 3 genes.
The model file names no subsystems; reactions are grouped by the subsystem or pathway that their identifiers have in BiGG, VMH, KEGG or MetaCyc, so a group may be only a fragment of its pathway.

reaction | equation | compartment | EC | gene rule | PMID
Dihydrofolate:NAD+ oxidoreductase | Folate + H+ + NADH → 7,8-Dihydrofolate + NAD+ | cytosol | 1.5.1.3 | k141_17_55 or k141_17_67 | -
Dihydroneopterin aldolase | Dihydroneopterin → 2 Amino 4 hydroxy 6 hydroxymethyl 7 8 dihydropteridine + Glycolaldehyde | cytosol | - | - | -
Dihydropteroate synthase | 2 Amino 4 hydroxy 6 hydroxymethyl 7 8 dihydropteridine + 4-Aminobenzoate → Dihydropteroate + H2O | cytosol | - | k141_57_29 | -
PABB | Chorismate + Ammonium → 4-amino-4-deoxychorismate + H2O | cytosol | 2.6.1.85 | - | -
5,6,7,8-Tetrahydrofolate:NAD+ oxidoreductase | Folate + 2 H+ + 2 NADH → 2 NAD+ + 5,6,7,8-Tetrahydrofolate | cytosol | 1.5.1.3 | k141_17_55 or k141_17_67 | -
5,6,7,8-Tetrahydrofolate:NADP+ oxidoreductase | Folate + 2 H+ + 2 NADPH → 2 NADP+ + 5,6,7,8-Tetrahydrofolate | cytosol | 1.5.1.3 | k141_17_55 or k141_17_67 | -

Subsystem: Folate biosynthesis